One subsystem of blankName (saracardoso/Metabolic_Models), a genome-scale metabolic model of Homo sapiens: 59 reactions and 13 genes.

1. MAR03107, EC 1.3.8.7, 1.3.8.8, 1.3.8.9, 1.3.99.-
   docosanoyl-CoA + FAD => (2E)-docosenoyl-CoA + FADH2  (mitochondria)
   Genes: ACADVL or ACADL or ACADM or ACAD9

2. MAR03108, EC 4.2.1.17
   (2E)-docosenoyl-CoA + H2O => 3-hydroxydocosanoyl-CoA  (mitochondria)
   Genes: HADHA and EHHADH and ECHS1

3. MAR03109, EC 1.1.1.35, 1.1.1.211
   3-hydroxydocosanoyl-CoA + NAD+ => 3-oxodocosanoyl-CoA + H+ + NADH  (mitochondria)
   Genes: HSD17B10 and HADHA and HADH

4. MAR03110, EC 2.3.1.16, 1.1.1.211
   3-oxodocosanoyl-CoA + CoA => acetyl-CoA + eicosanoyl-CoA  (mitochondria)
   Genes: HADHA and HADHB and ACAA2

5. MAR03111, EC 1.3.8.7, 1.3.8.8, 1.3.8.9, 1.3.99.-
   eicosanoyl-CoA + FAD => (2E)-eicosenoyl-CoA + FADH2  (mitochondria)
   Genes: ACADVL or ACADL or ACADM or ACAD9

6. MAR03112, EC 4.2.1.17
   (2E)-eicosenoyl-CoA + H2O => 3-hydroxyeicosanoyl-CoA  (mitochondria)
   Genes: HADHA and EHHADH and ECHS1

7. MAR03113, EC 1.1.1.35, 1.1.1.211
   3-hydroxyeicosanoyl-CoA + NAD+ => 3-oxoeicosanoyl-CoA + H+ + NADH  (mitochondria)
   Genes: HSD17B10 and HADHA and HADH

8. MAR03114, EC 2.3.1.16, 1.1.1.211
   3-oxoeicosanoyl-CoA + CoA => acetyl-CoA + stearoyl-CoA  (mitochondria)
   Genes: HADHA and HADHB and ACAA2

9. MAR03115, EC 1.3.8.7, 1.3.8.8, 1.3.8.9, 1.3.99.-
   FAD + stearoyl-CoA => (2E)-octadecenoyl-CoA + FADH2  (mitochondria)
   Genes: ACADVL or ACADL or ACADM or ACAD9

10. MAR03116, EC 4.2.1.17
   (2E)-octadecenoyl-CoA + H2O => 3-hydroxyoctadecanoyl-CoA  (mitochondria)
   Genes: HADHA and EHHADH and ECHS1

11. MAR03117, EC 1.1.1.35, 1.1.1.211
   3-hydroxyoctadecanoyl-CoA + NAD+ => 3-oxooctadecanoyl-CoA + H+ + NADH  (mitochondria)
   Genes: HSD17B10 and HADHA and HADH

12. MAR03118, EC 2.3.1.16, 1.1.1.211
   3-oxooctadecanoyl-CoA + CoA => acetyl-CoA + palmitoyl-CoA  (mitochondria)
   Genes: HADHA and HADHB and ACAA2

13. MAR03121, EC 1.3.8.7, 1.3.8.8, 1.3.8.9, 1.3.99.-
   FAD + palmitoyl-CoA => (2E)-hexadecenoyl-CoA + FADH2  (mitochondria)
   Genes: ACADVL or ACADL or ACADM or ACAD9
   Evidence: PMID 13295225, 1540149 Closed in the default model.

14. MAR03122, EC 4.2.1.17
   (2E)-hexadecenoyl-CoA + H2O => (S)-3-hydroxyhexadecanoyl-CoA  (mitochondria)
   Genes: HADHA and EHHADH and ECHS1
   Evidence: PMID 8012501, 8188243, 1550553

15. MAR03123, EC 1.1.1.35, 1.1.1.211
   (S)-3-hydroxyhexadecanoyl-CoA + NAD+ => 3-oxopalmitoyl-CoA + H+ + NADH  (mitochondria)
   Genes: HSD17B10 and HADHA and HADH
   Evidence: PMID 10231530, 10329704, 1550553, 1651711, 7150615, 8188243, 8687463, 9553139

16. MAR03125, EC 2.3.1.16, 1.1.1.211
   3-oxopalmitoyl-CoA + CoA => acetyl-CoA + myristoyl-CoA  (mitochondria)
   Genes: HADHA and HADHB and ACAA2
   Evidence: PMID 10706581, 1121274, 1679347, 3194209, 6378901, 8241273

17. MAR03128, EC 1.3.8.7, 1.3.8.8, 1.3.8.9, 1.3.99.-
   FAD + myristoyl-CoA => (2E)-tetradecenoyl-CoA + FADH2  (mitochondria)
   Genes: ACADVL or ACADL or ACADM or ACAD9
   Evidence: PMID 13295225, 1540149 Closed in the default model.

18. MAR03129, EC 4.2.1.17
   (2E)-tetradecenoyl-CoA + H2O => (S)-3-hydroxytetradecanoyl-CoA  (mitochondria)
   Genes: HADHA and EHHADH and ECHS1
   Evidence: PMID 8012501, 8188243, 1550553

19. MAR03130, EC 1.1.1.35, 1.1.1.211
   (S)-3-hydroxytetradecanoyl-CoA + NAD+ => 3-oxotetradecanoyl-CoA + H+ + NADH  (mitochondria)
   Genes: HSD17B10 and HADHA and HADH
   Evidence: PMID 10231530, 10329704, 1550553, 1651711, 7150615, 8188243, 8687463, 9553139, 1550553

20. MAR03132, EC 2.3.1.16, 1.1.1.211
   3-oxotetradecanoyl-CoA + CoA => acetyl-CoA + lauroyl-CoA  (mitochondria)
   Genes: HADHA and HADHB and ACAA2
   Evidence: PMID 1121274, 1679347, 3194209, 6378901, 8241273, 1550553

21. MAR03135, EC 1.3.8.7, 1.3.8.8, 1.3.8.9, 1.3.99.-
   FAD + lauroyl-CoA => (2E)-dodecenoyl-CoA + FADH2  (mitochondria)
   Genes: ACADVL or ACADL or ACADM or ACAD9
   Evidence: PMID 13295225, 1540149 Closed in the default model.

22. MAR03136, EC 4.2.1.17
   (2E)-dodecenoyl-CoA + H2O => (S)-3-hydroxydodecanoyl-CoA  (mitochondria)
   Genes: HADHA and EHHADH and ECHS1
   Evidence: PMID 8012501, 8188243, 13295248

23. MAR03137, EC 1.1.1.35, 1.1.1.211
   (S)-3-hydroxydodecanoyl-CoA + NAD+ => 3-oxododecanoyl-CoA + H+ + NADH  (mitochondria)
   Genes: HSD17B10 and HADHA and HADH
   Evidence: PMID 10231530, 10329704, 1550553, 1651711, 7150615, 8188243, 8687463, 9553139, 8687463

24. MAR03139, EC 2.3.1.16, 1.1.1.211
   3-oxododecanoyl-CoA + CoA => acetyl-CoA + decanoyl-CoA  (mitochondria)
   Genes: HADHA and HADHB and ACAA2
   Evidence: PMID 1121274, 1679347, 3194209, 6378901, 8241273, 1550553

25. MAR03142, EC 1.3.8.7, 1.3.99.-
   decanoyl-CoA + FAD => (2E)-decenoyl-CoA + FADH2  (mitochondria)
   Genes: ACADM or ACAD9
   Evidence: PMID 13295225, 3597357 Closed in the default model.

26. MAR03143, EC 4.2.1.17
   (2E)-decenoyl-CoA + H2O => (S)-hydroxydecanoyl-CoA  (mitochondria)
   Genes: HADHA and EHHADH and ECHS1
   Evidence: PMID 8012501, 8188243, 13295248

27. MAR03144, EC 1.1.1.35, 1.1.1.211
   (S)-hydroxydecanoyl-CoA + NAD+ => 3-oxodecanoyl-CoA + H+ + NADH  (mitochondria)
   Genes: HSD17B10 and HADHA and HADH
   Evidence: PMID 10231530, 10329704, 1550553, 1651711, 7150615, 8188243, 8687463, 9553139, 8687463

28. MAR03146, EC 2.3.1.16, 1.1.1.211
   3-oxodecanoyl-CoA + CoA => acetyl-CoA + octanoyl-CoA  (mitochondria)
   Genes: HADHA and HADHB and ACAA2
   Evidence: PMID 1121274, 1679347, 3194209, 6378901, 8241273, 1550553

29. MAR03149, EC 1.3.8.7, 1.3.99.-
   FAD + octanoyl-CoA => (2E)-octenoyl-CoA + FADH2  (mitochondria)
   Genes: ACADM or ACAD9
   Evidence: PMID 13295225, 3597357 Closed in the default model.

30. MAR03150, EC 4.2.1.17
   (2E)-octenoyl-CoA + H2O => (S)-hydroxyoctanoyl-CoA  (mitochondria)
   Genes: HADHA and EHHADH and ECHS1
   Evidence: PMID 8012501, 8188243, 13295248

31. MAR03151, EC 1.1.1.35, 1.1.1.211
   (S)-hydroxyoctanoyl-CoA + NAD+ => 3-oxooctanoyl-CoA + H+ + NADH  (mitochondria)
   Genes: HSD17B10 and HADHA and HADH
   Evidence: PMID 10231530, 10329704, 1550553, 1651711, 7150615, 8188243, 8687463, 9553139, 8687463

32. MAR03153, EC 2.3.1.16, 1.1.1.211
   3-oxooctanoyl-CoA + CoA => acetyl-CoA + hexanoyl-CoA  (mitochondria)
   Genes: HADHA and HADHB and ACAA2
   Evidence: PMID 1121274, 1679347, 3194209, 6378901, 8241273, 1550553

33. MAR03156, EC 1.3.8.5
   FAD + hexanoyl-CoA => (2E)-hexenoyl-CoA + FADH2  (mitochondria)
   Genes: ACADSB
   Evidence: PMID 13295225, 3597357 Closed in the default model.

34. MAR03157, EC 4.2.1.17
   (2E)-hexenoyl-CoA + H2O => (S)-hydroxyhexanoyl-CoA  (mitochondria)
   Genes: HADHA and EHHADH and ECHS1
   Evidence: PMID 8012501, 8188243, 13295248

35. MAR03158, EC 1.1.1.35, 1.1.1.211
   (S)-hydroxyhexanoyl-CoA + NAD+ => 3-oxohexanoyl-CoA + H+ + NADH  (mitochondria)
   Genes: HSD17B10 and HADHA and HADH
   Evidence: PMID 10231530, 10329704, 1550553, 1651711, 7150615, 8188243, 8687463, 9553139, 8687463

36. MAR03160, EC 2.3.1.16, 1.1.1.211
   3-oxohexanoyl-CoA + CoA => acetyl-CoA + butyryl-CoA  (mitochondria)
   Genes: HADHA and HADHB and ACAA2
   Evidence: PMID 10806397, 1121274, 1679347, 1735445, 1979337, 2048733, 3194209, 6378901, 8241273, 1550553

37. MAR03398, EC 4.2.1.17, 1.1.1.35, 1.1.1.211, 1.3.8.7, 1.3.8.8, 1.3.8.9, 2.3.1.16
   (9E)-tetradecenoyl-CoA + 6 CoA + 5 FAD + 6 H2O + 6 NAD+ => 7 acetyl-CoA + 5 FADH2 + 6 H+ + 6 NADH  (mitochondria)
   Genes: ACAA1 or HSD17B10 or ACADVL or HADHA or ACADL or ACADM or ECHS1 or HADHB or HADH or ACAA2 or ACAD9 Closed in the default model.

38. MAR03406, EC 4.2.1.17, 1.1.1.35, 1.1.1.211, 1.3.8.7, 1.3.8.8, 1.3.8.9, 2.3.1.16
   (13Z)-octadecenoyl-CoA + 8 CoA + 7 FAD + 8 H2O + 8 NAD+ => 9 acetyl-CoA + 7 FADH2 + 8 H+ + 8 NADH  (mitochondria)
   Genes: ACAA1 or HSD17B10 or ACADVL or HADHA or ACADL or ACADM or ECHS1 or HADHB or HADH or ACAA2 or ACAD9 Closed in the default model.

39. MAR03407, EC 4.2.1.17, 1.1.1.35, 1.1.1.211, 1.3.8.7, 1.3.8.8, 1.3.8.9, 2.3.1.16
   (9E)-octadecenoyl-CoA + 8 CoA + 7 FAD + 8 H2O + 8 NAD+ => 9 acetyl-CoA + 7 FADH2 + 8 H+ + 8 NADH  (mitochondria)
   Genes: ACAA1 or HSD17B10 or ACADVL or HADHA or ACADL or ACADM or ECHS1 or HADHB or HADH or ACAA2 or ACAD9 Closed in the default model.

40. MAR03408, EC 4.2.1.17, 1.1.1.35, 1.1.1.211, 1.3.8.7, 1.3.8.8, 1.3.8.9, 2.3.1.16
   (7Z)-octadecenoyl-CoA + 8 CoA + 7 FAD + 8 H2O + 8 NAD+ => 9 acetyl-CoA + 7 FADH2 + 8 H+ + 8 NADH  (mitochondria)
   Genes: ACAA1 or HSD17B10 or ACADVL or HADHA or ACADL or ACADM or ECHS1 or HADHB or HADH or ACAA2 or ACAD9 Closed in the default model.

41. MAR03409, EC 4.2.1.17, 1.1.1.35, 1.1.1.211, 1.3.8.7, 1.3.8.8, 1.3.8.9, 2.3.1.16
   (6Z,9Z)-octadecadienoyl-CoA + 8 CoA + 6 FAD + 8 H2O + 8 NAD+ => 9 acetyl-CoA + 6 FADH2 + 8 H+ + 8 NADH  (mitochondria)
   Genes: ACAA1 or HSD17B10 or ACADVL or HADHA or ACADL or ACADM or ECHS1 or HADHB or HADH or ACAA2 or ACAD9 Closed in the default model.

42. MAR03411, EC 4.2.1.17, 1.1.1.35, 1.1.1.211, 1.3.8.7, 1.3.8.8, 1.3.8.9, 2.3.1.16
   9-eicosenoyl-CoA + 9 CoA + 8 FAD + 9 H2O + 9 NAD+ => 10 acetyl-CoA + 8 FADH2 + 9 H+ + 9 NADH  (mitochondria)
   Genes: ACAA1 or HSD17B10 or ACADVL or HADHA or ACADL or ACADM or ECHS1 or HADHB or HADH or ACAA2 or ACAD9 Closed in the default model.

43. MAR03413, EC 4.2.1.17, 1.1.1.35, 1.1.1.211, 1.3.8.7, 1.3.8.8, 1.3.8.9, 2.3.1.16
   (8Z,11Z)-eicosadienoyl-CoA + 9 CoA + 7 FAD + 9 H2O + 9 NAD+ => 10 acetyl-CoA + 7 FADH2 + 9 H+ + 9 NADH  (mitochondria)
   Genes: ACAA1 or HSD17B10 or ACADVL or HADHA or ACADL or ACADM or ECHS1 or HADHB or HADH or ACAA2 or ACAD9 Closed in the default model.

44. MAR03414, EC 4.2.1.17, 1.1.1.35, 1.1.1.211, 1.3.8.7, 1.3.8.8, 1.3.8.9, 2.3.1.16
   (5Z,8Z,11Z)-eicosatrienoyl-CoA + 9 CoA + 6 FAD + 9 H2O + 9 NAD+ => 10 acetyl-CoA + 6 FADH2 + 9 H+ + 9 NADH  (mitochondria)
   Genes: ACAA1 or HSD17B10 or ACADVL or HADHA or ACADL or ACADM or ECHS1 or HADHB or HADH or ACAA2 or ACAD9 Closed in the default model.

45. MAR03416, EC 4.2.1.17, 1.1.1.35, 1.1.1.211, 1.3.8.7, 1.3.8.8, 1.3.8.9, 2.3.1.16
   (11Z)-docosenoyl-CoA + 10 CoA + 9 FAD + 10 H2O + 10 NAD+ => 11 acetyl-CoA + 9 FADH2 + 10 H+ + 10 NADH  (mitochondria)
   Genes: ACAA1 or HSD17B10 or ACADVL or HADHA or ACADL or ACADM or ECHS1 or HADHB or HADH or ACAA2 or ACAD9 Closed in the default model.

46. MAR03421, EC 4.2.1.17, 1.1.1.35, 1.1.1.211, 1.3.8.7, 1.3.8.8, 1.3.8.9, 2.3.1.16
   (7Z,10Z,13Z,16Z)-docosatetraenoyl-CoA + 10 CoA + 6 FAD + 10 H2O + 10 NAD+ => 11 acetyl-CoA + 6 FADH2 + 10 H+ + 10 NADH  (mitochondria)
   Genes: ACAA1 or HSD17B10 or ACADVL or HADHA or ACADL or ACADM or ECHS1 or HADHB or HADH or ACAA2 or ACAD9 Closed in the default model.

47. MAR03422, EC 4.2.1.17, 1.1.1.35, 1.1.1.211, 1.3.8.7, 1.3.8.8, 1.3.8.9, 2.3.1.16
   (4Z,7Z,10Z,13Z,16Z)-docosapentaenoyl-CoA + 10 CoA + 5 FAD + 10 H2O + 10 NAD+ => 11 acetyl-CoA + 5 FADH2 + 10 H+ + 10 NADH  (mitochondria)
   Genes: ACAA1 or HSD17B10 or ACADVL or HADHA or ACADL or ACADM or ECHS1 or HADHB or HADH or ACAA2 or ACAD9 Closed in the default model.

48. MAR03423, EC 4.2.1.17, 1.1.1.35, 1.1.1.211, 1.3.8.7, 1.3.8.8, 1.3.8.9, 2.3.1.16
   (11Z,14Z)-eicosadienoyl-CoA + 9 CoA + 7 FAD + 9 H2O + 9 NAD+ => 10 acetyl-CoA + 7 FADH2 + 9 H+ + 9 NADH  (mitochondria)
   Genes: ACAA1 or HSD17B10 or ACADVL or HADHA or ACADL or ACADM or ECHS1 or HADHB or HADH or ACAA2 or ACAD9 Closed in the default model.

49. MAR03424, EC 4.2.1.17, 1.1.1.35, 1.1.1.211, 1.3.8.7, 1.3.8.8, 1.3.8.9, 2.3.1.16
   (13Z,16Z)-docosadienoyl-CoA + 10 CoA + 8 FAD + 10 H2O + 10 NAD+ => 11 acetyl-CoA + 8 FADH2 + 10 H+ + 10 NADH  (mitochondria)
   Genes: ACAA1 or HSD17B10 or ACADVL or HADHA or ACADL or ACADM or ECHS1 or HADHB or HADH or ACAA2 or ACAD9 Closed in the default model.

50. MAR03425, EC 4.2.1.17, 1.1.1.35, 1.1.1.211, 1.3.8.7, 1.3.8.8, 1.3.8.9, 2.3.1.16
   10,13,16-docosatrienoyl-CoA + 10 CoA + 7 FAD + 10 H2O + 10 NAD+ => 11 acetyl-CoA + 7 FADH2 + 10 H+ + 10 NADH  (mitochondria)
   Genes: ACAA1 or HSD17B10 or ACADVL or HADHA or ACADL or ACADM or ECHS1 or HADHB or HADH or ACAA2 or ACAD9 Closed in the default model.

51. MAR03426, EC 4.2.1.17, 1.1.1.35, 1.1.1.211, 1.3.8.7, 1.3.8.8, 1.3.8.9, 2.3.1.16
   8 CoA + 5 FAD + 8 H2O + linolenoyl-CoA + 8 NAD+ => 9 acetyl-CoA + 5 FADH2 + 8 H+ + 8 NADH  (mitochondria)
   Genes: ACAA1 or HSD17B10 or ACADVL or HADHA or ACADL or ACADM or ECHS1 or HADHB or HADH or ACAA2 or ACAD9 Closed in the default model.

52. MAR09719, EC 4.2.1.17, 1.1.1.35, 1.1.1.211, 1.3.8.7, 1.3.8.8, 1.3.8.9, 2.3.1.16
   (6Z,9Z,12Z,15Z)-octadecatetraenoyl-CoA + 8 CoA + 4 FAD + 8 H2O + 8 NAD+ => 9 acetyl-CoA + 4 FADH2 + 8 H+ + 8 NADH  (mitochondria)
   Genes: ACAA1 or HSD17B10 or ACADVL or HADHA or ACADL or ACADM or ECHS1 or HADHB or HADH or ACAA2 or ACAD9 Closed in the default model.

53. MAR03427, EC 4.2.1.17, 1.1.1.35, 1.1.1.211, 1.3.8.7, 1.3.8.8, 1.3.8.9, 2.3.1.16
   (8Z,11Z,14Z,17Z)-eicosatetraenoyl-CoA + 9 CoA + 5 FAD + 9 H2O + 9 NAD+ => 10 acetyl-CoA + 5 FADH2 + 9 H+ + 9 NADH  (mitochondria)
   Genes: ACAA1 or HSD17B10 or ACADVL or HADHA or ACADL or ACADM or ECHS1 or HADHB or HADH or ACAA2 or ACAD9 Closed in the default model.

54. MAR03428, EC 4.2.1.17, 1.1.1.35, 1.1.1.211, 1.3.8.7, 1.3.8.8, 1.3.8.9, 2.3.1.16
   (5Z,8Z,11Z,14Z,17Z)-eicosapentaenoyl-CoA + 9 CoA + 4 FAD + 9 H2O + 9 NAD+ => 10 acetyl-CoA + 4 FADH2 + 9 H+ + 9 NADH  (mitochondria)
   Genes: ACAA1 or HSD17B10 or ACADVL or HADHA or ACADL or ACADM or ECHS1 or HADHB or HADH or ACAA2 or ACAD9 Closed in the default model.

55. MAR03429, EC 4.2.1.17, 1.1.1.35, 1.1.1.211, 1.3.8.7, 1.3.8.8, 1.3.8.9, 2.3.1.16
   (7Z,10Z,13Z,16Z,19Z)-docosapentaenoyl-CoA + 10 CoA + 5 FAD + 10 H2O + 10 NAD+ => 11 acetyl-CoA + 5 FADH2 + 10 H+ + 10 NADH  (mitochondria)
   Genes: ACAA1 or HSD17B10 or ACADVL or HADHA or ACADL or ACADM or ECHS1 or HADHB or HADH or ACAA2 or ACAD9 Closed in the default model.

56. MAR03430, EC 4.2.1.17, 1.1.1.35, 1.1.1.211, 1.3.8.7, 1.3.8.8, 1.3.8.9, 2.3.1.16
   (4Z,7Z,10Z,13Z,16Z,19Z)-docosahexaenoyl-CoA + 10 CoA + 4 FAD + 10 H2O + 10 NAD+ => 11 acetyl-CoA + 4 FADH2 + 10 H+ + 10 NADH  (mitochondria)
   Genes: ACAA1 or HSD17B10 or ACADVL or HADHA or ACADL or ACADM or ECHS1 or HADHB or HADH or ACAA2 or ACAD9 Closed in the default model.

57. MAR03431, EC 4.2.1.17, 1.1.1.35, 1.1.1.211, 1.3.8.7, 1.3.8.8, 1.3.8.9, 2.3.1.16
   (11Z,14Z,17Z)-eicosatrienoyl-CoA + 9 CoA + 6 FAD + 9 H2O + 9 NAD+ => 10 acetyl-CoA + 6 FADH2 + 9 H+ + 9 NADH  (mitochondria)
   Genes: ACAA1 or HSD17B10 or ACADVL or HADHA or ACADL or ACADM or ECHS1 or HADHB or HADH or ACAA2 or ACAD9 Closed in the default model.

58. MAR03432, EC 4.2.1.17, 1.1.1.35, 1.1.1.211, 1.3.8.7, 1.3.8.8, 1.3.8.9, 2.3.1.16
   13,16,19-docosatrienoyl-CoA + 10 CoA + 7 FAD + 10 H2O + 10 NAD+ => 11 acetyl-CoA + 7 FADH2 + 10 H+ + 10 NADH  (mitochondria)
   Genes: ACAA1 or HSD17B10 or ACADVL or HADHA or ACADL or ACADM or ECHS1 or HADHB or HADH or ACAA2 or ACAD9 Closed in the default model.

59. MAR03433, EC 4.2.1.17, 1.1.1.35, 1.1.1.211, 1.3.8.7, 1.3.8.8, 1.3.8.9, 2.3.1.16
   10,13,16,19-docosatetraenoyl-CoA + 10 CoA + 6 FAD + 10 H2O + 10 NAD+ => 11 acetyl-CoA + 6 FADH2 + 10 H+ + 10 NADH  (mitochondria)
   Genes: ACAA1 or HSD17B10 or ACADVL or HADHA or ACADL or ACADM or ECHS1 or HADHB or HADH or ACAA2 or ACAD9 Closed in the default model.

Subsystem: Beta oxidation of even-chain fatty acids (mitochondrial)